One subsystem of EMBL GEMs Neisseria lactamica 020 06, a genome-scale metabolic model of Neisseria lactamica 020 06: 32 reactions and 18 genes.
The model file names no subsystems; reactions are grouped by the subsystem or pathway that their identifiers have in BiGG, VMH, KEGG or MetaCyc, so a group may be only a fragment of its pathway.

- 4-Aminobutanoate [extracellular space] + H+ [extracellular space] ⇌ 4-Aminobutanoate [cytosol] + H+ [cytosol]. 4 aminobutyrate reversible transport in via proton symport, no gene assigned.
- Acetaldehyde [extracellular space] ⇌ Acetaldehyde [cytosol]. Acetaldehyde reversible transport, spontaneous (no gene).
- 2-Oxoglutarate [extracellular space] + H+ [extracellular space] ⇌ 2-Oxoglutarate [cytosol] + H+ [cytosol]. 2 oxoglutarate reversible transport via symport, encoded by WP_013448646.1.
- L-Alanine [extracellular space] + H+ [extracellular space] ⇌ L-Alanine [cytosol] + H+ [cytosol]. L alanine reversible transport via proton symport, encoded by WP_013448252.1 or WP_013448624.1.
- L-Alanine [extracellular space] + Sodium [extracellular space] → L-Alanine [cytosol] + Sodium [cytosol]. Alanine-Sodium symporter, encoded by WP_013448624.1.
- D Arabinose [extracellular space] ⇌ D Arabinose [cytosol]. D arabinose reversible transport, no gene assigned.
- Benzoate [extracellular space] ⇌ Benzoate [cytosol]. Benzoate transport (diffusion), spontaneous (no gene).
- Choline [extracellular space] + H+ [extracellular space] ⇌ Choline [cytosol] + H+ [cytosol]. Choline transport via proton symport, encoded by WP_013448977.1.
- CO2 [extracellular space] ⇌ CO2 [cytosol]. CO2 transporter via diffusion, spontaneous (no gene).
- H+ [extracellular space] + D-Lactate [extracellular space] ⇌ H+ [cytosol] + D-Lactate [cytosol]. D lactate transport via proton symport, encoded by WP_013448564.1.
- Glycolate [extracellular space] + H+ [extracellular space] ⇌ Glycolate [cytosol] + H+ [cytosol]. Glycolate transport via proton symport, reversible, encoded by WP_013448564.1 or WP_013449410.1.
- Guanine [extracellular space] + H+ [extracellular space] → Guanine [cytosol] + H+ [cytosol]. Guanine reversible transport via proton symport, encoded by WP_003713426.1.
- H2O [extracellular space] ⇌ H2O [cytosol]. H2O transport via diffusion, spontaneous (no gene).
- Hydrogen sulfide [extracellular space] ⇌ Hydrogen sulfide [cytosol]. H2St, spontaneous (no gene).
- H+ [extracellular space] + Hypoxanthine [extracellular space] → H+ [cytosol] + Hypoxanthine [cytosol]. Hypoxanthine reversible transport via proton symport, encoded by WP_003713426.1.
- H+ [extracellular space] + Indole [extracellular space] ⇌ H+ [cytosol] + Indole [cytosol]. Indole transport via proton symport, reversible, encoded by WP_013448405.1.
- H+ [extracellular space] + Potassium [extracellular space] → H+ [cytosol] + Potassium [cytosol]. Potassium reversible transport  via proton symport, encoded by DV311_RS02075 [WP_003713458_1].
- H+ [extracellular space] + Lactose [extracellular space] ⇌ H+ [cytosol] + Lactose [cytosol]. Lactose transport via proton symport, encoded by WP_013448625.1.
- H+ [extracellular space] + L-Lactate [extracellular space] ⇌ H+ [cytosol] + L-Lactate [cytosol]. L lactate reversible transport via proton symport, encoded by WP_013448564.1 or WP_013449410.1.
- Sodium [cytosol] + H+ [extracellular space] → H+ [cytosol] + Sodium [extracellular space]. Sodium proton antiporter  HNA is 11, encoded by DV311_RS01380 [WP_003710153_1] or WP_013449416.1.
- 2 Sodium [cytosol] + 3 H+ [extracellular space] → 3 H+ [cytosol] + 2 Sodium [extracellular space]. Sodium proton antiporter (H:NA is 1.5), encoded by WP_002218192.1.
- Ammonium [extracellular space] ⇌ Ammonium [cytosol]. Ammonia reversible transport, spontaneous (no gene).
- Nitric oxide [extracellular space] ⇌ Nitric oxide [cytosol]. NO transport (diffusion), no gene assigned.
- O2 [extracellular space] ⇌ O2 [cytosol]. O2 transport  diffusion, spontaneous (no gene).
- H+ [extracellular space] + Phosphate [extracellular space] ⇌ H+ [cytosol] + Phosphate [cytosol]. Phosphate reversible transport via symport, encoded by DV311_RS02870 [WP_013449222_1].
- Sodium [extracellular space] + L-Proline [extracellular space] → Sodium [cytosol] + L-Proline [cytosol]. Na+/Proline-L symporter, encoded by WP_013448487.1.
- Sodium [extracellular space] + L-Serine [extracellular space] → Sodium [cytosol] + L-Serine [cytosol]. L-serine via sodium symport, encoded by WP_002221731.1.
- Spermidine [cytosol] + H+ [extracellular space] → H+ [cytosol] + Spermidine [extracellular space]. Spermidine transport out via proton antiport, encoded by WP_013448766.1.
- H+ [extracellular space] + Succinate [extracellular space] ⇌ H+ [cytosol] + Succinate [cytosol]. Succinate transport via proton symport, encoded by WP_013448646.1.
- Sodium [extracellular space] + L-Threonine [extracellular space] → Sodium [cytosol] + L-Threonine [cytosol]. L-threonine  via sodium symport, encoded by WP_002221731.1.
- Uracil [extracellular space] ⇌ Uracil [cytosol]. Uracil transport via facilated diffusion, encoded by WP_042508204.1.
- H+ [extracellular space] + Xanthosine [extracellular space] ⇌ H+ [cytosol] + Xanthosine [cytosol]. Xanthosine transport in via proton symport, no gene assigned.

Genes: WP_013448646.1, WP_013448252.1, WP_013448624.1, WP_013448977.1, WP_013448564.1, WP_013449410.1, WP_003713426.1, WP_013448405.1, DV311_RS02075, WP_013448625.1, DV311_RS01380, WP_013449416.1, WP_002218192.1, DV311_RS02870, WP_013448487.1, WP_002221731.1, WP_013448766.1, WP_042508204.1

Subsystem: Transport, extracellular